One subsystem of SRR9222422.asm1 (Gibbons-Lab/2021_microbiome_course_data), a genome-scale metabolic model of an organism or community that the file does not name: 7 reactions and 5 genes.
The model file names no subsystems; reactions are grouped by the subsystem or pathway that their identifiers have in BiGG, VMH, KEGG or MetaCyc, so a group may be only a fragment of its pathway.

1. DACL
   4-aminobenzoate-glutamate + H2O + H+ <=> 4-Aminobenzoate + D-Glutamate  (cytosol)

2. Dihydropteroate synthase
   2 Amino 4 hydroxy 6 hydroxymethyl 7 8 dihydropteridine + 4-Aminobenzoate => Dihydropteroate + H2O  (cytosol)
   Genes: k79_78_26

3. Dihydrofolate:NAD+ oxidoreductase, EC 1.5.1.3
   Folate + H+ + NADH => 7,8-Dihydrofolate + NAD+  (cytosol)
   Genes: k79_101_53 or k79_101_54

4. Dihydroneopterin aldolase
   Dihydroneopterin => 2 Amino 4 hydroxy 6 hydroxymethyl 7 8 dihydropteridine + Glycolaldehyde  (cytosol)
   Genes: k79_78_27 or k79_78_28

5. PABB, EC 2.6.1.85
   Chorismate + Ammonium => 4-amino-4-deoxychorismate + H2O  (cytosol)

6. 5,6,7,8-Tetrahydrofolate:NAD+ oxidoreductase, EC 1.5.1.3
   Folate + 2 H+ + 2 NADH => 2 NAD+ + 5,6,7,8-Tetrahydrofolate  (cytosol)
   Genes: k79_101_53 or k79_101_54

7. 5,6,7,8-Tetrahydrofolate:NADP+ oxidoreductase, EC 1.5.1.3
   Folate + 2 H+ + 2 NADPH => 2 NADP+ + 5,6,7,8-Tetrahydrofolate  (cytosol)
   Genes: k79_101_53 or k79_101_54

Subsystem: Folate biosynthesis